Cardiolipin Biosynthesis CL(10:0/a-15:0/a-25:0/a-25:0) (SMP0179774)

Organism: Homo sapiens
Category: Metabolic

Description
Cardiolipin (CL) is an important component of the inner mitochondrial membrane where it constitutes about 20% of the total lipid composition. It is essential for the optimal function of numerous enzymes that are involved in mitochondrial energy metabolism (Wikipedia). Cardiolipin biosynthesis occurs mainly in the mitochondria, but there also exists an alternative synthesis route for CDP-diacylglycerol that takes place in the endoplasmic reticulum. This second route may supplement this pathway. All membrane-localized enzymes are coloured dark green in the image. First, dihydroxyacetone phosphate (or glycerone phosphate) from glycolysis is used by the cytosolic enzyme glycerol-3-phosphate dehydrogenase [NAD(+)] to synthesize sn-glycerol 3-phosphate. Second, the mitochondrial outer membrane enzyme glycerol-3-phosphate acyltransferase esterifies an acyl-group to the sn-1 position of sn-glycerol 3-phosphate to form 1-acyl-sn-glycerol 3-phosphate (lysophosphatidic acid or LPA). Third, the enzyme 1-acyl-sn-glycerol-3-phosphate acyltransferase converts LPA into phosphatidic acid (PA or 1,2-diacyl-sn-glycerol 3-phosphate) by esterifying an acyl-group to the sn-2 position of the glycerol backbone. PA is then transferred to the inner mitochondrial membrane to continue cardiolipin synthesis. Fourth, magnesium-dependent phosphatidate cytidylyltransferase catalyzes the conversion of PA into CDP-diacylglycerol. Fifth, CDP-diacylglycerol--glycerol-3-phosphate 3-phosphatidyltransferase synthesizes phosphatidylglycerophosphate (PGP). Sixth, phosphatidylglycerophosphatase and protein-tyrosine phosphatase dephosphorylates PGP to form phosphatidylglycerol (PG). Last, cardiolipin synthase catalyzes the synthesis of cardiolipin by transferring a phosphatidyl group from a second CDP-diacylglycerol to PG. It requires a divalent metal cation cofactor.

Reactions among these elements
1. Dihydroxyacetone phosphate + NADH => Glycerol 3-phosphate + NAD; catalyst: Glycerol-3-phosphate dehydrogenase [NAD(+)], cytoplasmic (GPD1)
2. Decanoyl-CoA + Glycerol 3-phosphate => Coenzyme A + LysoPA(10:0/0:0); catalyst: Glycerol-3-phosphate acyltransferase (GPAM), glycerol-3-phosphate acyltransferase
3. LysoPA(10:0/0:0) + Anteisopentadecanoyl-CoA => Coenzyme A + PA(10:0/a-15:0); catalyst: 1-Acyl-sn-glycerol-3-phosphate acyltransferase epsilon

Proteins
Glycerol-3-phosphate dehydrogenase [NAD(+)], cytoplasmic (GPD1, P21695); 1-Acyl-sn-glycerol-3-phosphate acyltransferase epsilon (AGPAT5, Q9NUQ2); Phosphatidate cytidylyltransferase 2 (CDS2, O95674); CDP-diacylglycerol--glycerol-3-phosphate 3-phosphatidyltransferase, mitochondrial (PGS1, Q32NB8); Phosphatidylglycerophosphatase and protein-tyrosine phosphatase 1 (PTPMT1, Q8WUK0); Cardiolipin synthase (CRLS1, Q9UJA2); Glycerol-3-phosphate acyltransferase

Genes in the diagram
GPAM

Metabolites
Anteisopentadecanoyl-CoA; CDP-DG(a-25:0/a-25:0); Coenzyme A; Cytidine monophosphate; Cytidine triphosphate; Decanoyl-CoA; Dihydroxyacetone phosphate; Glycerol 3-phosphate; Hydrogen Ion; LysoPA(10:0/0:0); NAD; NADH; PA(10:0/a-15:0); PG(16:0/16:0); Phosphate; Pyrophosphate; Water

References
PMID 16678169, PMID 21173190, PMID 22409430, PMID 18238778, PMID 24549054, PMID 7772607, PMID 14702039, PMID 17974005